One subsystem of AGORA2 Streptococcus agalactiae GB00115, a genome-scale metabolic model of Streptococcus agalactiae GB00115, version 2.01: 5 reactions and 5 genes.

1. L-Glutamate 5-Semialdehyde Dehydratase (Spontaneous)
   L-Glutamate 5-semialdehyde → 1-Pyrroline-5-carboxylate + Water + proton  (cytosol)
   Rhea 28237; KEGG R03314; MetaNetX MNXR99897

2. Glycine Amidinotransferase, Cytosolic, EC 2.1.4.1
   L-arginine + Glycine ⇌ guanidinoacetic acid + Ornithine  (cytosol)
   Genes: fsa or SAG0312_RS111575 or SAG0312_RS111935
   MetaNetX MNXR100312

3. ornithine carbamoyltransferase, EC 2.1.3.3
   Carbamoyl phosphate + Ornithine ⇌ L-citrulline + proton + hydrogenphosphate  (cytosol)
   Genes: 1154903.3.424_21.peg or 1154903.3.487_21.peg
   MetaNetX MNXR51003

4. Ornithine Decarboxylase, EC 4.1.1.17
   proton + Ornithine → Carbon dioxide + Putrescine  (cytosol)
   Rhea 22967; KEGG R00670; MetaNetX MNXR102209

5. Spermidine Synthase, EC 2.5.1.16
   S-Adenosylmethioninamine + Putrescine → 5-Methylthioadenosine + proton + Spermidine  (cytosol)
   KEGG R01920; MetaNetX MNXR95860

Subsystem: Urea cycle